Pathway: Pyruvate metabolism - Candidatus Bathyarchaeota archaeon BA1
KEGG pathway barc00620
Organism: Candidatus Bathyarchaeota archaeon BA1 (Prokaryotes > Archaea > Bathyarchaeota > unclassified Bathyarchaeota)
The steps and any description are KEGG's general ones. This genome's genes are matched to them by orthology.
Class: Metabolism > Carbohydrate metabolism

[Reactions]
Pyruvate <=> Acetyl-CoA. 2 Reduced ferredoxin + Acetyl-CoA + CO2 + 2 H+ <=> 2 Oxidized ferredoxin + Pyruvate + CoA (R01196, EC 1.2.7.1, 1.2.7.11). Catalysed by pyruvate ferredoxin oxidoreductase alpha subunit: porA (AOA65_1937), vorA_3 (AOA65_2217); pyruvate ferredoxin oxidoreductase beta subunit: porB_1 (AOA65_1938), porB_2 (AOA65_2216); pyruvate ferredoxin oxidoreductase delta subunit: porD (AOA65_1936); pyruvate ferredoxin oxidoreductase gamma subunit: porG_1 (AOA65_1935), porG_2 (AOA65_2218); 2-oxoglutarate/2-oxoacid ferredoxin oxidoreductase subunit alpha: vorB (AOA65_1041), korA (AOA65_1110); 2-oxoglutarate/2-oxoacid ferredoxin oxidoreductase subunit beta: vorA_2 (AOA65_1040), korB (AOA65_1109).
[Dihydrolipoyllysine-residue acetyltransferase] S-acetyldihydrolipoyllysine <=> Acetyl-CoA + Enzyme N6-(dihydrolipoyl)lysine. Acetyl-CoA + Enzyme N6-(dihydrolipoyl)lysine <=> CoA + [Dihydrolipoyllysine-residue acetyltransferase] S-acetyldihydrolipoyllysine (R02569, EC 2.3.1.12). Catalysed by pyruvate dehydrogenase E2 component (dihydrolipoyllysine-residue acetyltransferase): AOA65_0858.
Oxaloacetate <=> (S)-Malate. (S)-Malate + NAD+ <=> Oxaloacetate + NADH + H+ (R00342, EC 1.1.1.37). Catalysed by malate dehydrogenase: mdh (AOA65_1218).
Pyruvate <=> Phosphoenolpyruvate. ATP + Pyruvate + H2O <=> AMP + Phosphoenolpyruvate + Orthophosphate (R00199, EC 2.7.9.2). Catalysed by pyruvate, water dikinase: ppsA (AOA65_2290).
Acetate <=> Acetyl-CoA. ATP + Acetate + CoA <=> ADP + Acetyl-CoA + Orthophosphate (R00229, EC 6.2.1.13). Catalysed by acetate---CoA ligase (ADP-forming) subunit alpha: AOA65_1525, AOA65_2213; acetate---CoA ligase (ADP-forming) subunit beta: AOA65_0921.
Acetyl-CoA => Acetoacetyl-CoA. 2 Acetyl-CoA <=> CoA + Acetoacetyl-CoA (R00238, EC 2.3.1.9). Catalysed by acetyl-CoA C-acetyltransferase: AOA65_0022, AOA65_0023, AOA65_0254, AOA65_1171, AOA65_1261.
(S)-Malate <=> Pyruvate. (S)-Malate + NAD+ <=> Pyruvate + CO2 + NADH + H+ (R00214, EC 1.1.1.38). Catalysed by malate dehydrogenase (oxaloacetate-decarboxylating): AOA65_1181.
Pyruvate => Oxaloacetate. ATP + Pyruvate + HCO3- <=> ADP + Orthophosphate + Oxaloacetate (R00344, EC 6.4.1.1). Catalysed by pyruvate carboxylase subunit B: pycB_2 (AOA65_1607).
(S)-Malate <=> Fumarate. (S)-Malate <=> Fumarate + H2O (R01082, EC 4.2.1.2). Catalysed by fumarate hydratase subunit beta: AOA65_0071.
(S)-Lactate <=> (R)-Lactate (R01450, EC 5.1.2.1). Catalysed by lactate racemase: AOA65_1656.
(R)-S-Lactoylglutathione => (R)-Lactate. (R)-S-Lactoylglutathione + H2O <=> Glutathione + (R)-Lactate (R01736, EC 3.1.2.6). Catalysed by hydroxyacylglutathione hydrolase: AOA65_0645, AOA65_1755.

[Compounds on the reference map, across all species]
Pyruvate; Acetyl-CoA; Acetate; Oxaloacetate; Succinate; Formate; Thiamin diphosphate; Phosphoenolpyruvate; Malonyl-CoA; Acetaldehyde; Fumarate; (S)-Malate; (S)-Lactate; Acetyl phosphate; (R)-Lactate; Acetoacetyl-CoA; (S)-Lactaldehyde; Ethanol; Methylglyoxal; (R)-Lactaldehyde; (R)-2-Hydroxybutane-1,2,4-tricarboxylate; (R)-2-Ethylmalate; alpha-Isopropylmalate; Acetylenedicarboxylate; (R)-S-Lactoylglutathione; 2-Hydroxyethylenedicarboxylate; 2-(alpha-Hydroxyethyl)thiamine diphosphate; Acetyl adenylate; 2-Propylmalate; Enzyme N6-(lipoyl)lysine; Enzyme N6-(dihydrolipoyl)lysine; [Dihydrolipoyllysine-residue acetyltransferase] S-acetyldihydrolipoyllysine

[Modules complete in this genome]
Pyruvate oxidation, pyruvate => acetyl-CoA (M00307)

[Related pathways]
Glycolysis / Gluconeogenesis; Citrate cycle (TCA cycle); Fatty acid biosynthesis; Alanine, aspartate and glutamate metabolism; Glycine, serine and threonine metabolism; Valine, leucine and isoleucine biosynthesis; Lysine biosynthesis; Glyoxylate and dicarboxylate metabolism; Propanoate metabolism; Butanoate metabolism; Nicotinate and nicotinamide metabolism
